One subsystem of Path2Models BMID000000141003, a genome-scale metabolic model of Treponema denticola (strain ATCC 35405 / CIP 103919 / DSM 14222): 2 reactions and 2 genes.
The model assigns no subsystems; reactions are grouped by the KEGG pathway of their KEGG reaction, so a group may be only a fragment of its pathway. Arrows are two-way because the pipeline did not curate directions.

- H(+) + H2O + dTDP-3,4-dioxo-2,6-dideoxy-D-glucose <-> H(+) + dTDP-4-dehydro-6-deoxy-alpha-D-glucose in the intracellular. 4,6-Dideoxy-4-oxo-dTDP-D-glucose 2,3-hydro-lyase (dTDP-3,4-dioxo-2,6-dideoxy-D-glucose-forming) (EC 4.2.1.-), no gene assigned.
- H2O + dTDP-4-dehydro-6-deoxy-alpha-D-glucose <-> dTDP-alpha-D-glucose in the intracellular. dTDPglucose 4,6-hydro-lyase (EC 4.2.1.46), encoded by rfbB or MetaCyc_GJ7G_1464_MONOMER.

Subsystem: Biosynthesis of vancomycin group antibiotics